Ubiquinone and other terpenoid-quinone biosynthesis - Bacillus anthracis HYU01
KEGG pathway banh00130
Organism: Bacillus anthracis HYU01 (Prokaryotes > Bacteria > Bacilli > Bacillus)
Derived from the reference map by orthology, which does not show that the pathway is active here.
Class: Metabolism > Metabolism of cofactors and vitamins

Ubiquinone (UQ), also called coenzyme Q, and plastoquinone (PQ) are electron carriers in oxidative phosphorylation and photosynthesis, respectively. The quinoid nucleus of ubiquinone is derived from the shikimate pathway; 4-hydroxybenzoate is directly formed from chorismate in bacteria, while it can be formed from either chorismate or tyrosine in yeast. The following biosynthesis of terpenoid moiety involves reactions of prenylation, decarboxylation, and three hydroxylations alternating with three methylations. The order of these reactions are somewhat different between bacteria and yeast. Phylloquinone (vitamin K1), menaquinone (vitamin K2), and tocopherol (vitamin E) are fat-soluble vitamins. Phylloquinone is a compound present in all photosynthetic plants serving as a cofactor for photosystem I-mediated electron transport. Menaquinone is an obligatory component of the electron-transfer pathway in bacteria.

## Menaquinone biosynthesis, chorismate (+ polyprenyl-PP) => menaquinol (module M00116, complete in this genome)
1. Chorismate <=> Isochorismate (R01717, EC 5.4.4.2). Catalysed by isochorismate synthase: HYU01_11790; menaquinone-specific isochorismate synthase: HYU01_24885.
2. Isochorismate => 2-Succinyl-5-enolpyruvyl-6-hydroxy-3-cyclohexene-1-carboxylate. Isochorismate + 2-Oxoglutarate <=> 2-Succinyl-5-enolpyruvyl-6-hydroxy-3-cyclohexene-1-carboxylate + CO2 (R08165, EC 2.2.1.9). Catalysed by 2-succinyl-5-enolpyruvyl-6-hydroxy-3-cyclohexene-1-carboxylate synthase: HYU01_24880.
3. 2-Succinyl-5-enolpyruvyl-6-hydroxy-3-cyclohexene-1-carboxylate => (1R,6R)-6-Hydroxy-2-succinylcyclohexa-2,4-diene-1-carboxylate. 2-Succinyl-5-enolpyruvyl-6-hydroxy-3-cyclohexene-1-carboxylate <=> (1R,6R)-6-Hydroxy-2-succinylcyclohexa-2,4-diene-1-carboxylate + Pyruvate (R08166, EC 4.2.99.20). Catalysed by 2-succinyl-6-hydroxy-2,4-cyclohexadiene-1-carboxylate synthase: HYU01_24875.
4. (1R,6R)-6-Hydroxy-2-succinylcyclohexa-2,4-diene-1-carboxylate => 2-Succinylbenzoate. 2-Succinylbenzoate + H2O <=> (1R,6R)-6-Hydroxy-2-succinylcyclohexa-2,4-diene-1-carboxylate (R04031, EC 4.2.1.113). Catalysed by o-succinylbenzoate synthase: HYU01_24860.
5. 2-Succinylbenzoate => 2-Succinylbenzoyl-CoA. ATP + 2-Succinylbenzoate + CoA <=> AMP + Diphosphate + 2-Succinylbenzoyl-CoA (R04030, EC 6.2.1.26). Catalysed by o-succinylbenzoate---CoA ligase: HYU01_24865.
6. 2-Succinylbenzoyl-CoA <=> 1,4-Dihydroxy-2-naphthoyl-CoA. 2-Succinylbenzoyl-CoA <=> 1,4-Dihydroxy-2-naphthoyl-CoA + H2O (R07263, EC 4.1.3.36). Catalysed by naphthoate synthase: HYU01_24870.
7. 1,4-Dihydroxy-2-naphthoyl-CoA => 1,4-Dihydroxy-2-naphthoate. 1,4-Dihydroxy-2-naphthoyl-CoA + H2O <=> 1,4-Dihydroxy-2-naphthoate + CoA (R07262, EC 3.1.2.28). Catalysed by 1,4-dihydroxy-2-naphthoyl-CoA hydrolase: HYU01_25185.
8. 1,4-Dihydroxy-2-naphthoate + all-trans-Polyprenyl diphosphate => Demethylmenaquinol. all-trans-Polyprenyl diphosphate + 1,4-Dihydroxy-2-naphthoate <=> Demethylmenaquinol + Diphosphate + CO2 (R10757, EC 2.5.1.74). Catalysed by 1,4-dihydroxy-2-naphthoate polyprenyltransferase: HYU01_15690, HYU01_24895.
9. Demethylmenaquinol => Menaquinol. Demethylmenaquinol + S-Adenosyl-L-methionine <=> Menaquinol + S-Adenosyl-L-homocysteine (R09736, EC 2.1.1.163). Catalysed by demethylmenaquinone methyltransferase / 2-methoxy-6-polyprenyl-1,4-benzoquinol methylase: HYU01_07775.

## Further reactions
  2-Methoxy-6-all-trans-polyprenyl-1,4-benzoquinol => 5-Methoxy-2-methyl-3-(all-trans-polyprenyl)benzene-1,4-diol. S-Adenosyl-L-methionine + 2-Methoxy-6-all-trans-polyprenyl-1,4-benzoquinol <=> S-Adenosyl-L-homocysteine + 5-Methoxy-2-methyl-3-(all-trans-polyprenyl)benzene-1,4-diol (R09737, EC 2.1.1.201). Catalysed by demethylmenaquinone methyltransferase / 2-methoxy-6-polyprenyl-1,4-benzoquinol methylase: HYU01_07775.
  Phylloquinone => Phylloquinol. Phylloquinone + NADH + H+ <=> Phylloquinol + NAD+ (R03816, EC 1.6.5.2). Catalysed by NAD(P)H dehydrogenase (quinone): HYU01_25395, HYU01_16470.
  Menaquinone => Menaquinol. Menaquinone + H+ + NADH <=> Menaquinol + NAD+ (R02964, EC 1.6.5.2). Catalysed by NAD(P)H dehydrogenase (quinone): HYU01_25395, HYU01_16470.
  3-(4-Hydroxyphenyl)pyruvate => Homogentisate. 3-(4-Hydroxyphenyl)pyruvate + Oxygen <=> Homogentisate + CO2 (R02521, EC 1.13.11.27). Catalysed by 4-hydroxyphenylpyruvate dioxygenase: HYU01_01285.
  2-Polyprenyl-6-methoxy-1,4-benzoquinone + S-Adenosyl-L-methionine <=> 2-Polyprenyl-3-methyl-6-methoxy-1,4-benzoquinone + S-Adenosyl-L-homocysteine (R08774). Catalysed by demethylmenaquinone methyltransferase / 2-methoxy-6-polyprenyl-1,4-benzoquinol methylase: HYU01_07775.

## Modules complete in this genome
  Menaquinone biosynthesis, chorismate (+ polyprenyl-PP) => menaquinol (M00116)
